Inorganic Ion Transport and Metabolism in Desulfohalobium retbaense DSM 5692
Subsystem of KBase model GCF_000024325.1, a genome-scale metabolic model of Desulfohalobium retbaense DSM 5692. It holds 6 reactions and 10 genes.
The model file names no subsystems; reactions are grouped by the subsystem or pathway that their identifiers have in BiGG, VMH, KEGG or MetaCyc, so a group may be only a fragment of its pathway.

1. Cadmium-translocating P-type ATPase, EC 3.6.3.3, 3.6.3.46, 3.A.3.-.-
   H2O [cytosol] + ATP [cytosol] + Cd2+ [cytosol] -> ADP [cytosol] + Phosphate [cytosol] + H+ [cytosol] + Cd2+ [extracellular space]
   Genes: DRET_RS11325 and DRET_RS09390

2. iron (II) transport via ABC system
   H2O [cytosol] + ATP [cytosol] + Fe2+ [extracellular space] -> ADP [cytosol] + Phosphate [cytosol] + H+ [cytosol] + Fe2+ [cytosol]
   Genes: DRET_RS01575

3. phosphate-transporting ATPase, EC 3.6.3.27, 3.A.1.7.-, 7.3.2.1
   H2O [cytosol] + ATP [cytosol] + Phosphate [extracellular space] <-> ADP [cytosol] + 2 Phosphate [cytosol] + H+ [cytosol]
   Genes: DRET_RS02315 and DRET_RS02305 and DRET_RS02330 and DRET_RS02310

4. zinc transport via ABC system, EC 3.A.1.15.-, 7.2.2.s
   H2O [cytosol] + ATP [cytosol] + Zn2+ [extracellular space] -> ADP [cytosol] + Phosphate [cytosol] + Zn2+ [cytosol] + H+ [cytosol]
   Genes: DRET_RS00140 and DRET_RS00130 and DRET_RS00135

5. ATP phosphohydrolase (ferric-ion-transporting), EC 3.6.3.30, 7.2.2.e
   H2O [cytosol] + ATP [cytosol] + fe3 [extracellular space] -> ADP [cytosol] + Phosphate [cytosol] + H+ [cytosol] + fe3 [cytosol]

6. Mercury (Hg+2) ABC transporter
   H2O [cytosol] + ATP [cytosol] + Hg2+ [cytosol] -> ADP [cytosol] + Phosphate [cytosol] + H+ [cytosol] + Hg2+ [extracellular space]
   Genes: DRET_RS11325 and DRET_RS09390